SRR9274688.asm1 (Gibbons-Lab/2021_microbiome_course_data): Anaplerotic Reactions
Organism: an organism or community that the file does not name
5 reactions and 5 genes.
The model file names no subsystems; reactions are grouped by the subsystem or pathway that their identifiers have in BiGG, VMH, KEGG or MetaCyc, so a group may be only a fragment of its pathway.

1. Malic enzyme (NAD), EC 1.1.1.38, 1.1.1.39
   L-Malate + NAD+ -> CO2 + NADH + Pyruvate  (cytosol)
   Genes: k141_152_9

2. Malic enzyme (NADP), EC 1.1.1.40
   L-Malate + NADP+ -> CO2 + NADPH + Pyruvate  (cytosol)
   Genes: k141_152_9

3. Inorganic diphosphatase, EC 3.6.1.1
   H2O + Diphosphate -> H+ + 2 Phosphate  (cytosol)
   Genes: k141_219_15 or k141_274_1 or k141_48_35

4. Inorganic triphosphatase, EC 3.6.1.25
   H2O + Inorganic triphosphate -> H+ + Phosphate + Diphosphate  (cytosol)
   Genes: k141_219_15

5. Phosphoenolpyruvate carboxykinase, EC 4.1.1.49
   ATP + Oxaloacetate -> ADP + CO2 + Phosphoenolpyruvate  (cytosol)
   Genes: k141_203_11

Genes: k141_152_9, k141_219_15, k141_274_1, k141_48_35, k141_203_11